One subsystem of Bacteroides ovatus SD CC 2a (cgj-tang/MAMBO_MCMC_run), a genome-scale metabolic model of Bacteroides xylanisolvens SD CC 2a: 53 reactions and 38 genes.
The model file names no subsystems; reactions are grouped by the subsystem or pathway that their identifiers have in BiGG, VMH, KEGG or MetaCyc, so a group may be only a fragment of its pathway.

- Acetoacetyl-ACP + proton + Nicotinamide adenine dinucleotide phosphate - reduced ⇌ (3R)-3-Hydroxyacyl-[acyl-carrier protein] + Nicotinamide adenine dinucleotide phosphate in the cytosol. 3-oxoacyl-[acyl-carrier-protein] reductase (n-C4:0) (EC 1.1.1.100), encoded by (0000000.0.peg.1944 [g9] and 0000000.0.peg.505 [g10]) or 0000000.0.peg.4760 [g11].
- (3R)-3-Hydroxyacyl-[acyl-carrier protein] → But-2-enoyl-[acyl-carrier protein] + Water in the cytosol. 3-hydroxyacyl-[acyl-carrier-protein] dehydratase (n-C4:0) (EC 4.2.1.59), encoded by 0000000.0.peg.3306 [g7].
- But-2-enoyl-[acyl-carrier protein] + proton + Nicotinamide adenine dinucleotide - reduced → Butyryl-ACP (n-C4:0ACP) + Nicotinamide adenine dinucleotide in the cytosol. enoyl-[acyl-carrier-protein] reductase (NADH) (n-C4:0) (EC 1.3.1.9), encoded by 0000000.0.peg.3316 [g274].
- Butyryl-ACP (n-C4:0ACP) + proton + Malonyl-[acyl-carrier protein] → 3-Oxohexanoyl-[acyl-carrier protein] + acyl carrier protein + carbon dioxide in the cytosol. 3-oxoacyl-[acyl-carrier-protein] synthase (n-C6:0) (EC 2.3.1.41), encoded by (0000000.0.peg.1135 [g12] and 0000000.0.peg.1144 [g13] and 0000000.0.peg.3158 [g14]) or (0000000.0.peg.2824 [g15] and 0000000.0.peg.3158 [g14]).
- 3-Oxohexanoyl-[acyl-carrier protein] + proton + Nicotinamide adenine dinucleotide phosphate - reduced ⇌ (R)-3-Hydroxyhexanoyl-[acyl-carrier protein] + Nicotinamide adenine dinucleotide phosphate in the cytosol. 3-oxoacyl-[acyl-carrier-protein] reductase (n-C6:0) (EC 1.1.1.100), encoded by (0000000.0.peg.1944 [g9] and 0000000.0.peg.505 [g10]) or 0000000.0.peg.4760 [g11].
- (R)-3-Hydroxyhexanoyl-[acyl-carrier protein] → Water + trans-Hex-2-enoyl-[acyl-carrier protein] in the cytosol. 3-hydroxyacyl-[acyl-carrier-protein] dehydratase (n-C6:0) (EC 4.2.1.59), encoded by 0000000.0.peg.3306 [g7].
- proton + Nicotinamide adenine dinucleotide - reduced + trans-Hex-2-enoyl-[acyl-carrier protein] → Hexanoyl-ACP (n-C6:0ACP) + Nicotinamide adenine dinucleotide in the cytosol. enoyl-[acyl-carrier-protein] reductase (NADH) (n-C6:0) (EC 1.3.1.9), encoded by 0000000.0.peg.3316 [g274].
- proton + Hexanoyl-ACP (n-C6:0ACP) + Malonyl-[acyl-carrier protein] → 3-Oxooctanoyl-[acyl-carrier protein] + acyl carrier protein + carbon dioxide in the cytosol. 3-oxoacyl-[acyl-carrier-protein] synthase (n-C8:0) (EC 2.3.1.41), encoded by (0000000.0.peg.1135 [g12] and 0000000.0.peg.1144 [g13] and 0000000.0.peg.3158 [g14]) or (0000000.0.peg.2824 [g15] and 0000000.0.peg.3158 [g14]).
- 3-Oxooctanoyl-[acyl-carrier protein] + proton + Nicotinamide adenine dinucleotide phosphate - reduced ⇌ (R)-3-Hydroxyoctanoyl-[acyl-carrier protein] + Nicotinamide adenine dinucleotide phosphate in the cytosol. 3-oxoacyl-[acyl-carrier-protein] reductase (n-C8:0) (EC 1.1.1.100), encoded by (0000000.0.peg.1944 [g9] and 0000000.0.peg.505 [g10]) or 0000000.0.peg.4760 [g11].
- (R)-3-Hydroxyoctanoyl-[acyl-carrier protein] → Water + trans-Oct-2-enoyl-[acyl-carrier protein] in the cytosol. 3-hydroxyacyl-[acyl-carrier-protein] dehydratase (n-C8:0) (EC 4.2.1.59), encoded by 0000000.0.peg.3306 [g7].
- proton + Nicotinamide adenine dinucleotide - reduced + trans-Oct-2-enoyl-[acyl-carrier protein] → Nicotinamide adenine dinucleotide + Octanoyl-ACP (n-C8:0ACP) in the cytosol. enoyl-[acyl-carrier-protein] reductase (NADH) (n-C8:0) (EC 1.3.1.9), encoded by 0000000.0.peg.3316 [g274].
- proton + Malonyl-[acyl-carrier protein] + Octanoyl-ACP (n-C8:0ACP) → 3-Oxodecanoyl-[acyl-carrier protein] + acyl carrier protein + carbon dioxide in the cytosol. 3-oxoacyl-[acyl-carrier-protein] synthase (n-C10:0) (EC 2.3.1.41), encoded by (0000000.0.peg.1135 [g12] and 0000000.0.peg.1144 [g13] and 0000000.0.peg.3158 [g14]) or (0000000.0.peg.2824 [g15] and 0000000.0.peg.3158 [g14]).
- 3-Oxodecanoyl-[acyl-carrier protein] + proton + Nicotinamide adenine dinucleotide phosphate - reduced ⇌ (R)-3-Hydroxydecanoyl-[acyl-carrier protein] + Nicotinamide adenine dinucleotide phosphate in the cytosol. 3-oxoacyl-[acyl-carrier-protein] reductase (n-C10:0) (EC 1.1.1.100), encoded by (0000000.0.peg.1944 [g9] and 0000000.0.peg.505 [g10]) or 0000000.0.peg.4760 [g11].
- (R)-3-Hydroxydecanoyl-[acyl-carrier protein] → Water + trans-Dec-2-enoyl-[acyl-carrier protein] in the cytosol. 3-hydroxyacyl-[acyl-carrier-protein] dehydratase (n-C10:0) (EC 4.2.1.59), encoded by 0000000.0.peg.3306 [g7].
- proton + Nicotinamide adenine dinucleotide - reduced + trans-Dec-2-enoyl-[acyl-carrier protein] → Decanoyl-ACP (n-C10:0ACP) + Nicotinamide adenine dinucleotide in the cytosol. enoyl-[acyl-carrier-protein] reductase (NADH) (n-C10:0) (EC 1.3.1.9), encoded by 0000000.0.peg.3316 [g274].
- Decanoyl-ACP (n-C10:0ACP) + proton + Malonyl-[acyl-carrier protein] → 3-Oxododecanoyl-[acyl-carrier protein] + acyl carrier protein + carbon dioxide in the cytosol. 3-oxoacyl-[acyl-carrier-protein] synthase (n-C12:0) (EC 2.3.1.41), encoded by (0000000.0.peg.1135 [g12] and 0000000.0.peg.1144 [g13] and 0000000.0.peg.3158 [g14]) or (0000000.0.peg.2824 [g15] and 0000000.0.peg.3158 [g14]).
- 3-Oxododecanoyl-[acyl-carrier protein] + proton + Nicotinamide adenine dinucleotide phosphate - reduced ⇌ (R)-3-Hydroxydodecanoyl-[acyl-carrier protein] + Nicotinamide adenine dinucleotide phosphate in the cytosol. 3-oxoacyl-[acyl-carrier-protein] reductase (n-C12:0) (EC 1.1.1.100), encoded by (0000000.0.peg.1944 [g9] and 0000000.0.peg.505 [g10]) or 0000000.0.peg.4760 [g11].
- (R)-3-Hydroxydodecanoyl-[acyl-carrier protein] → Water + trans-Dodec-2-enoyl-[acyl-carrier protein] in the cytosol. 3-hydroxyacyl-[acyl-carrier-protein] dehydratase (n-C12:0) (EC 4.2.1.59), encoded by 0000000.0.peg.3306 [g7].
- proton + Nicotinamide adenine dinucleotide - reduced + trans-Dodec-2-enoyl-[acyl-carrier protein] → Dodecanoyl-ACP (n-C12:0ACP) + Nicotinamide adenine dinucleotide in the cytosol. enoyl-[acyl-carrier-protein] reductase (NADH) (n-C12:0) (EC 1.3.1.9), encoded by 0000000.0.peg.3316 [g274].
- Dodecanoyl-ACP (n-C12:0ACP) + proton + Malonyl-[acyl-carrier protein] → 3-Oxotetradecanoyl-[acyl-carrier protein] + acyl carrier protein + carbon dioxide in the cytosol. 3-oxoacyl-[acyl-carrier-protein] synthase (n-C14:0) (EC 2.3.1.41), encoded by (0000000.0.peg.1135 [g12] and 0000000.0.peg.1144 [g13] and 0000000.0.peg.3158 [g14]) or (0000000.0.peg.2824 [g15] and 0000000.0.peg.3158 [g14]).
- 3-Oxotetradecanoyl-[acyl-carrier protein] + proton + Nicotinamide adenine dinucleotide phosphate - reduced ⇌ (R)-3-Hydroxytetradecanoyl-[acyl-carrier protein] + Nicotinamide adenine dinucleotide phosphate in the cytosol. 3-oxoacyl-[acyl-carrier-protein] reductase (n-C14:0) (EC 1.1.1.100), encoded by (0000000.0.peg.1944 [g9] and 0000000.0.peg.505 [g10]) or 0000000.0.peg.4760 [g11].
- (R)-3-Hydroxytetradecanoyl-[acyl-carrier protein] → Water + trans-Tetradec-2-enoyl-[acyl-carrier protein] in the cytosol. 3-hydroxyacyl-[acyl-carrier-protein] dehydratase (n-C14:0) (EC 4.2.1.59), encoded by 0000000.0.peg.3306 [g7].
- proton + Nicotinamide adenine dinucleotide - reduced + trans-Tetradec-2-enoyl-[acyl-carrier protein] → Myristoyl-ACP (n-C14:0ACP) + Nicotinamide adenine dinucleotide in the cytosol. enoyl-[acyl-carrier-protein] reductase (NADH) (n-C14:0) (EC 1.3.1.9), encoded by 0000000.0.peg.3316 [g274].
- proton + Malonyl-[acyl-carrier protein] + Myristoyl-ACP (n-C14:0ACP) → 3-Oxohexadecanoyl-[acyl-carrier protein] + acyl carrier protein + carbon dioxide in the cytosol. 3-oxoacyl-[acyl-carrier-protein] synthase (n-C16:0) (EC 2.3.1.41), encoded by (0000000.0.peg.1135 [g12] and 0000000.0.peg.1144 [g13] and 0000000.0.peg.3158 [g14]) or (0000000.0.peg.2824 [g15] and 0000000.0.peg.3158 [g14]).
- 3-Oxohexadecanoyl-[acyl-carrier protein] + proton + Nicotinamide adenine dinucleotide phosphate - reduced ⇌ R-3-hydroxypalmitoyl-[acyl-carrier protein] + Nicotinamide adenine dinucleotide phosphate in the cytosol. 3-oxoacyl-[acyl-carrier-protein] reductase (n-C16:0) (EC 1.1.1.100), encoded by (0000000.0.peg.1944 [g9] and 0000000.0.peg.505 [g10]) or 0000000.0.peg.4760 [g11].
- R-3-hydroxypalmitoyl-[acyl-carrier protein] → Water + trans-Hexadec-2-enoyl-[acyl-carrier protein] in the cytosol. 3-hydroxyacyl-[acyl-carrier-protein] dehydratase (n-C16:0) (EC 4.2.1.59), encoded by 0000000.0.peg.3306 [g7].
- proton + Nicotinamide adenine dinucleotide - reduced + trans-Hexadec-2-enoyl-[acyl-carrier protein] → Nicotinamide adenine dinucleotide + Palmitoyl-ACP (n-C16:0ACP) in the cytosol. enoyl-[acyl-carrier-protein] reductase (NADH) (n-C16:0) (EC 1.3.1.9), encoded by 0000000.0.peg.3316 [g274].
- proton + Malonyl-[acyl-carrier protein] + Palmitoyl-ACP (n-C16:0ACP) → 3-Oxooctadecanoyl-[acyl-carrier protein] + acyl carrier protein + carbon dioxide in the cytosol. 3-oxoacyl-[acyl-carrier-protein] synthase (n-C18:0) (EC 2.3.1.41), encoded by (0000000.0.peg.1135 [g12] and 0000000.0.peg.1144 [g13] and 0000000.0.peg.3158 [g14]) or (0000000.0.peg.2824 [g15] and 0000000.0.peg.3158 [g14]).
- 3-Oxooctadecanoyl-[acyl-carrier protein] + proton + Nicotinamide adenine dinucleotide phosphate - reduced ⇌ (R)-3-Hydroxyoctadecanoyl-[acyl-carrier protein] + Nicotinamide adenine dinucleotide phosphate in the cytosol. 3-oxoacyl-[acyl-carrier-protein] reductase (n-C18:0) (EC 1.1.1.100), encoded by (0000000.0.peg.1944 [g9] and 0000000.0.peg.505 [g10]) or 0000000.0.peg.4760 [g11].
- (R)-3-Hydroxyoctadecanoyl-[acyl-carrier protein] → Water + trans-octadec-2-enoyl-[acyl-carrier protein] in the cytosol. 3-hydroxyacyl-[acyl-carrier-protein] dehydratase (n-C18:0) (EC 4.2.1.59), encoded by 0000000.0.peg.3306 [g7].
- proton + Nicotinamide adenine dinucleotide - reduced + trans-octadec-2-enoyl-[acyl-carrier protein] → Nicotinamide adenine dinucleotide + Octadecanoyl-ACP (n-C18:0ACP) in the cytosol. enoyl-[acyl-carrier-protein] reductase (NADH) (n-C18:0) (EC 1.3.1.9), encoded by 0000000.0.peg.3316 [g274].
- acyl carrier protein + ATP + laurate → AMP + Dodecanoyl-ACP (n-C12:0ACP) + Diphosphate in the cytosol. acyl-[acyl-carrier-protein] synthetase  (n-C12:0) (EC 6.2.1.20), no gene assigned.
- Acetyl-CoA + D-Glucosamine 1-phosphate → N-Acetyl-D-glucosamine 1-phosphate + Coenzyme A + proton in the cytosol. glucosamine-1-phosphate N-acetyltransferase (EC 2.3.1.157), encoded by 702444.3.peg.4200 [g314].
- N-Acetyl-D-glucosamine 1-phosphate + proton + UTP → Diphosphate + UDP-N-acetyl-alpha-D-glucosamine(2-) in the cytosol. UDP-N-acetylglucosamine diphosphorylase (EC 2.7.7.23), encoded by 702444.3.peg.4200 [g314].
- UDP-N-acetyl-alpha-D-glucosamine(2-) + Undecaprenyl phosphate → UMP + Undecaprenyl diphospho N-acetyl-glucosamine in the cytosol. UDP-N-acetylglucosamine:undecaprenylphosphate N-acetylglucosamine -1-phosphate transferase (EC 2.7.8.33), encoded by 0000000.0.peg.104 [g37] or 0000000.0.peg.238 [g38].
- UDP-N-acetyl-alpha-D-glucosamine(2-) ⇌ UDP-N-acetyl-D-mannosamine in the cytosol. UDP-N-acetylglucosamine 2-epimerase (EC 5.1.3.14), encoded by 0000000.0.peg.221 [g746] or 0000000.0.peg.4381 [g747].
- UDP-N-acetyl-alpha-D-glucosamine(2-) + Undecaprenyl-diphospho-N-acetylmuramoyl-L-alanyl-D-glutamyl-meso-2,6-diaminopimeloyl-D-alanyl-D-alanine → proton + Undecaprenyl-diphospho-N-acetylmuramoyl-(N-acetylglucosamine)-L-ala-D-glu-meso-2,6-diaminopimeloyl-D-ala-D-ala + UDP in the cytosol. UDP-N-acetylglucosamine-N-acetylmuramyl-(pentapeptide)pyrophosphoryl-undecaprenol N-acetylglucosamine transferase (EC 2.4.1.227), encoded by 0000000.0.peg.3021 [g754].
- dTTP + D-Glucose 1-phosphate + proton → dTDP-glucose(2-) + Diphosphate in the cytosol. glucose-1-phosphate thymidylyltransferase (EC 2.7.7.24), encoded by 0000000.0.peg.4201 [g316] and 0000000.0.peg.4489 [g317].
- dTDP-glucose(2-) → dTDP-4-dehydro-6-deoxy-alpha-D-glucose(2-) + Water in the cytosol. dTDPglucose 4,6-dehydratase (EC 4.2.1.46), encoded by (0000000.0.peg.2519 [g712] and 0000000.0.peg.4490 [g713]) or 0000000.0.peg.2527 [g714].
- dTDP-4-dehydro-6-deoxy-alpha-D-glucose(2-) → dTDP-4-dehydro-6-deoxy-L-mannose(2-) in the cytosol. dTDP-4-dehydrorhamnose 3,5-epimerase (EC 5.1.3.13), encoded by 0000000.0.peg.2517 [g707] and 0000000.0.peg.2982 [g708].
- D-Fructose 6-phosphate + L-glutamine → D-Glucosamine 6-phosphate + L-glutamate(1-) in the cytosol. glutamine-fructose-6-phosphate transaminase (EC 2.6.1.16), encoded by 702444.3.peg.3378 [g346].
- D-Glucosamine 1-phosphate ⇌ D-Glucosamine 6-phosphate in the cytosol. phosphoglucosamine mutase (EC 5.4.2.10), encoded by 702444.3.peg.546 [g606].
- D-Glutamate ⇌ L-glutamate(1-) in the cytosol. glutamate racemase (EC 5.1.1.3), encoded by 702444.3.peg.478 [g366].
- GDP + proton + D-Mannose 1-phosphate → GDP-alpha-D-mannose(2-) + hydrogenphosphate in the cytosol. mannose-1-phosphate guanylyltransferase (GDP) (EC 2.7.7.22), encoded by 0000000.0.peg.3382 [g498] or 0000000.0.peg.4879 [g499].
- Water + 1D-myo-inositol 1-phosphate(2-) → myo-inositol + hydrogenphosphate in the cytosol. myo-inositol 1-phosphatase (EC 3.1.3.25), encoded by 0000000.0.peg.4857 [g521].
- proton + Nicotinamide adenine dinucleotide phosphate - reduced + UDP-N-acetyl-3-O-(1-carboxyvinyl)-D-glucosamine → Nicotinamide adenine dinucleotide phosphate + UDP-N-acetylmuramate in the cytosol. UDP-N-acetylenolpyruvoylglucosamine reductase (EC 1.1.1.158), encoded by 0000000.0.peg.1246 [g757].
- L-alanine + ATP + UDP-N-acetylmuramate → ADP + proton + hydrogenphosphate + UDP-N-acetylmuramoyl-L-alanine in the cytosol. UDP-N-acetylmuramoyl-L-alanine synthetase (EC 6.3.2.8), encoded by 0000000.0.peg.3022 [g756].
- ATP + D-Glutamate + UDP-N-acetylmuramoyl-L-alanine → ADP + proton + hydrogenphosphate + UDP-N-acetylmuramoyl-L-alanyl-D-glutamate in the cytosol. UDP-N-acetylmuramoyl-L-alanyl-D-glutamate synthetase (EC 6.3.2.9), encoded by 0000000.0.peg.3019 [g755].
- meso-2,6-Diaminoheptanedioate + ATP + UDP-N-acetylmuramoyl-L-alanyl-D-glutamate → ADP + proton + hydrogenphosphate + UDP-N-acetylmuramoyl-L-alanyl-D-gamma-glutamyl-meso-2,6-diaminopimelate in the cytosol. UDP-N-acetylmuramoyl-L-alanyl-D-glutamyl-meso-2,6-diaminopimelate synthetase (EC 6.3.2.13), encoded by 0000000.0.peg.3017 [g744].
- D-Alanyl-D-alanine + ATP + UDP-N-acetylmuramoyl-L-alanyl-D-gamma-glutamyl-meso-2,6-diaminopimelate → ADP + proton + hydrogenphosphate + UDP-N-acetylmuramoyl-L-alanyl-D-glutamyl-meso-2,6-diaminopimeloyl-D-alanyl-D-alanine in the cytosol. UDP-N-acetylmuramoyl-L-alanyl-D-glutamyl-meso-2,6-diaminopimeloyl-D-alanyl-D-alanine synthetase (EC 6.3.2.15), encoded by 0000000.0.peg.2491 [g763] or 0000000.0.peg.2670 [g764].
- Undecaprenyl phosphate + UDP-N-acetylmuramoyl-L-alanyl-D-glutamyl-meso-2,6-diaminopimeloyl-D-alanyl-D-alanine → Undecaprenyl-diphospho-N-acetylmuramoyl-L-alanyl-D-glutamyl-meso-2,6-diaminopimeloyl-D-alanyl-D-alanine + UMP in the cytosol. phospho-N-acetylmuramoyl-pentapeptide-transferase (meso-2,6-diaminopimelate) (EC 2.7.8.13), encoded by 0000000.0.peg.3018 [g586].
- Water + Undecaprenyl diphosphate → proton + hydrogenphosphate + Undecaprenyl phosphate in the cytosol. undecaprenyl-diphosphatase (EC 3.6.1.27), encoded by 0000000.0.peg.1286 [g758].
- UDP-D-galactose(2-) → UDP-D-galacto-1,4-furanose in the cytosol. UDPgalactopyranose mutase (EC 5.4.99.9), encoded by 0000000.0.peg.705 [g759] or 0000000.0.peg.776 [g760].

Subsystem: Cell Envelope Biosynthesis